Methionine Metabolism in an organism or community that the file does not name
Subsystem of GCF_964243945.1 (pascalaldo/bigg_models_data), a genome-scale metabolic model of an organism or community that the file does not name. It holds 19 reactions and 24 genes.
The model file names no subsystems; reactions are grouped by the subsystem or pathway that their identifiers have in BiGG, VMH, KEGG or MetaCyc, so a group may be only a fragment of its pathway.

reaction | equation | compartment | EC | gene rule | PMID
Homoserine O trans acetylase | Acetyl-CoA + L-Homoserine → O Acetyl L homoserine + CoA | cytosol | 2.3.1.31 | CLOINNGCF_964243945_11355 or CLOINNGCF_964243945_11775 | -
O acetylhomoserine  thiol  lyase | O Acetyl L homoserine + Methanethiol → Acetate + H+ + L-Methionine | cytosol | 2.5.1.49 | CLOINNGCF_964243945_11770 and CLOINNGCF_964243945_19860 | -
Methionine adenosyltransferase | ATP + H2O + L-Methionine → S-Adenosyl-L-methionine + Phosphate + Diphosphate | cytosol | 2.5.1.6 | CLOINNGCF_964243945_05205 or CLOINNGCF_964243945_06265 or CLOINNGCF_964243945_15185 | -
Homocysteine S-methyltransferase | S-Adenosyl-L-methionine + L-Homocysteine → S-Adenosyl-L-homocysteine + H+ + L-Methionine | cytosol | 2.1.1.10 | CLOINNGCF_964243945_16585 or CLOINNGCF_964243945_19630 | -
S-adenosylhomocysteine nucleosidase | S-Adenosyl-L-homocysteine + H2O → Adenine + S-Ribosyl-L-homocysteine | cytosol | 3.2.2.9 | CLOINNGCF_964243945_03025 or CLOINNGCF_964243945_04310 | -
S-ribosylhomocysteine cleavage enzyme | S-Ribosyl-L-homocysteine → 4,5-dihydroxy-2,3-pentanedione + L-Homocysteine | cytosol | 4.4.1.21 | CLOINNGCF_964243945_09410 | -
4,5-dihydroxy-2,3-pentanedione cyclization (spontaneous) | 4,5-dihydroxy-2,3-pentanedione → (2R,4S)-2-methyl-2,4-dihydroxydihydrofuran-3-one | cytosol | - | none (spontaneous) | -
(2R,4S)-2-methyl-2,3,3,4-tetrahydroxytetrahydrofuran synthesis (spontaneous) | H2O + (2R,4S)-2-methyl-2,4-dihydroxydihydrofuran-3-one → (2R,4S)-2-methyl-2,3,3,4-tetrahydroxytetrahydrofuran | cytosol | - | none (spontaneous) | -
Adenosylhomocysteinase | S-Adenosyl-L-homocysteine + H2O ⇌ Adenosine + L-Homocysteine | cytosol | 3.3.1.1 | CLOINNGCF_964243945_04310 | -
Methionine synthase | 5-Methyltetrahydrofolate + L-Homocysteine → H+ + L-Methionine + 5,6,7,8-Tetrahydrofolate | cytosol | 2.1.1.13 | CLOINNGCF_964243945_04080 or CLOINNGCF_964243945_16585 or CLOINNGCF_964243945_16590 | -
Methionine oxidation (spontaneous) | Hydrogen peroxide + L-Methionine → H2O + L-Methionine Sulfoxide | cytosol | - | none (spontaneous) | -
L-methionine-S-oxide reductase | L-Methionine Sulfoxide + Reduced thioredoxin → H2O + L-Methionine + Oxidized thioredoxin | cytosol | 1.8.4.13, 1.8.4.14 | CLOINNGCF_964243945_03835 or CLOINNGCF_964243945_09900 or CLOINNGCF_964243945_14265 or CLOINNGCF_964243945_15055 or (CLOINNGCF_964243945_03835 and CLOINNGCF_964243945_09900) or (CLOINNGCF_964243945_03835 and CLOINNGCF_964243945_11035) or (CLOINNGCF_964243945_03835 and CLOINNGCF_964243945_14265) or (CLOINNGCF_964243945_09900 and CLOINNGCF_964243945_15055) or (CLOINNGCF_964243945_11035 and CLOINNGCF_964243945_15055) | -
Methionine oxidation 2 (spontaneous) | Hydrogen peroxide + L-Methionine → H2O + L-methionine-R-sulfoxide | cytosol | - | none (spontaneous) | -
L-methionine-R-sulfoxide reductase | L-methionine-R-sulfoxide + Reduced thioredoxin → H2O + L-Methionine + Oxidized thioredoxin | cytosol | 1.8.4.14 | CLOINNGCF_964243945_03835 or CLOINNGCF_964243945_09900 or CLOINNGCF_964243945_14265 or CLOINNGCF_964243945_15055 or (CLOINNGCF_964243945_03835 and CLOINNGCF_964243945_09900) or (CLOINNGCF_964243945_03835 and CLOINNGCF_964243945_11035) or (CLOINNGCF_964243945_09900 and CLOINNGCF_964243945_15055) or (CLOINNGCF_964243945_11035 and CLOINNGCF_964243945_15055) | -
O-succinylhomoserine lyase (H2S) | Hydrogen sulfide + O-Succinyl-L-homoserine ⇌ H+ + L-Homocysteine + Succinate | cytosol | 2.5.1.-, 2.5.1.48 | CLOINNGCF_964243945_11355 | -
O acetylhomoserine  thiol  lyase | O Acetyl L homoserine + Hydrogen sulfide → Acetate + H+ + L-Homocysteine | cytosol | 2.5.1.49 | CLOINNGCF_964243945_11355 or CLOINNGCF_964243945_11770 | -
Homoserine O-succinyltransferase | L-Homoserine + Succinyl-CoA → CoA + O-Succinyl-L-homoserine | cytosol | 2.3.1.46 | CLOINNGCF_964243945_11775 | -
O-succinylhomoserine lyase (L-cysteine) | L-Cysteine + O-Succinyl-L-homoserine → L-Cystathionine + H+ + Succinate | cytosol | 2.5.1.48 | CLOINNGCF_964243945_11355 or CLOINNGCF_964243945_11770 | -
Cystathionine b-lyase | L-Cystathionine + H2O → L-Homocysteine + Ammonium + Pyruvate | cytosol | 4.4.1.8 | CLOINNGCF_964243945_03490 or CLOINNGCF_964243945_03875 or CLOINNGCF_964243945_06315 or CLOINNGCF_964243945_18525 or CLOINNGCF_964243945_19685 | -